1350 (emmaatlls/git_repository_emma): Alanine and Aspartate Metabolism
Organism: an organism or community that the file does not name
4 reactions and 7 genes.
The model file names no subsystems; reactions are grouped by the subsystem or pathway that their identifiers have in BiGG, VMH, KEGG or MetaCyc, so a group may be only a fragment of its pathway.

reaction | equation | compartment | EC | gene rule | PMID
Alanine racemase | L-Alanine <-> D-Alanine | cytosol | 5.1.1.1 | PHODBB_00076 or PHODBB_00412 or PHODBB_01360 | -
L-asparaginase | L-Asparagine + H2O -> L-Aspartate + Ammonium | cytosol | 3.5.1.1, 3.5.1.38, 3.5.5.4 | PHODBB_02339 | -
L-aspartase | L-Aspartate -> Fumarate + Ammonium | cytosol | 4.3.1.1 | PHODBB_00826 | -
Aspartate transaminase | 2-Oxoglutarate + L-Aspartate <-> L-Glutamate + Oxaloacetate | cytosol | 2.6.1.1 | PHODBB_00950 or PHODBB_03002 | -